Pathway: Metabolic pathways - Setaria italica (foxtail millet) (part 9 of 12)
KEGG pathway sita01100
Organism: Setaria italica (foxtail millet) (Eukaryotes > Plants > Monocots > Grass family)
Genes are placed on KEGG's reference pathway by orthology. The organism may not use every step.

Further reactions
- ATP <=> AMP. ATP + H2O <=> AMP + Diphosphate (R00087, EC 3.6.1.9). Catalysed by ectonucleotide pyrophosphatase/phosphodiesterase family member 1/3: 101767214.
- dATP <=> dADP. dATP + Pyruvate <=> dADP + Phosphoenolpyruvate (R01138, EC 2.7.1.40). Catalysed by pyruvate kinase: 101758684, 101759427, 101760769, 101768352, 101769458, 101769537, 101769727, 101780488, 101781368, 101782013, 101784708, 105913521.
- dADP <=> dAMP. ATP + dAMP <=> ADP + dADP (R01547, EC 2.7.4.3). Catalysed by adenylate kinase: 101753887, 101763558, 101771045, 101776658, 101784185, 101785067; adenylate kinase: 101753046, 101782268.
- dAMP <=> Deoxyadenosine. dAMP + H2O <=> Deoxyadenosine + Orthophosphate (R02088, EC 3.1.3.5, 3.1.3.89). Catalysed by 5'/3'-nucleotidase: 101780960, 101786107; 5'-deoxynucleotidase: 101762598, 101779620.
- Sulfate <=> Adenylyl sulfate. Adenylyl sulfate + H2O <=> AMP + Sulfate (R00531, EC 3.6.2.1). Catalysed by sulfate adenylyltransferase (ADP) / adenylylsulfatase: 101769143.
- Sulfite <=> Sulfate. Sulfite + Oxygen + H2O <=> Sulfate + Hydrogen peroxide (R00533, EC 1.8.3.1). Catalysed by sulfite oxidase: 101759651, 101768103.
- S-Sulfanylglutathione <=> Sulfite. S-Sulfanylglutathione + Oxygen + H2O <=> Glutathione + Sulfite (R08678, EC 1.13.11.18). Catalysed by sulfur dioxygenase: 101785668.
- L-Methionine <=> Methanethiol. L-Methionine + H2O <=> Methanethiol + Ammonia + 2-Oxobutanoate (R00654, EC 4.4.1.11). Catalysed by methionine-gamma-lyase: 101759989.
- L-Methionine <=> 4-Methylthio-2-oxobutanoic acid. L-Methionine + Indolepyruvate <=> 4-Methylthio-2-oxobutanoic acid + L-Tryptophan (R12055, EC 2.6.1.-). Catalysed by aromatic aminotransferase: 101754095.
- Phytyl diphosphate <=> Geranylgeranyl diphosphate. Geranylgeranyl diphosphate + 3 H+ + 3 NADPH <=> Phytyl diphosphate + 3 NADP+ (R02063, EC 1.3.1.83). Catalysed by geranylgeranyl diphosphate/geranylgeranyl-bacteriochlorophyllide a reductase: 101769245, 101784760.
- 1-(5'-Phosphoribosyl)-5-amino-4-imidazolecarboxamide <=> 5-Amino-4-imidazolecarboxyamide. 1-(5'-Phosphoribosyl)-5-amino-4-imidazolecarboxamide + Diphosphate <=> 5-Amino-4-imidazolecarboxyamide + 5-Phospho-alpha-D-ribose 1-diphosphate (R04378, EC 2.4.2.7). Catalysed by adenine phosphoribosyltransferase: 101754803, 101754909, 101775105.
- IMP <=> Hypoxanthine. IMP + Diphosphate <=> Hypoxanthine + 5-Phospho-alpha-D-ribose 1-diphosphate (R01132, EC 2.4.2.8). Catalysed by hypoxanthine phosphoribosyltransferase: 101774687.
- Dimethylallyl diphosphate <=> tRNA containing 6-isopentenyladenosine. Dimethylallyl diphosphate + tRNA adenine <=> Diphosphate + tRNA containing 6-isopentenyladenosine (R01122, EC 2.5.1.75). Catalysed by tRNA dimethylallyltransferase: 101757860, 101780512.
- Dimethylallyl diphosphate <=> Isopentenyladenosine-5'-triphosphate. Dimethylallyl diphosphate + ATP <=> Isopentenyladenosine-5'-triphosphate + Diphosphate (R08051, EC 2.5.1.112). Catalysed by adenylate dimethylallyltransferase (cytokinin synthase): 101759571, 101760010, 101762229, 101764222, 101775321, 101776169, 101779949, 101781905, 101782512, 111256722.
- Isopentenyladenosine-5'-triphosphate <=> trans-Zeatin riboside triphosphate. Isopentenyladenosine-5'-triphosphate + [Reduced NADPH---hemoprotein reductase] + Oxygen <=> trans-Zeatin riboside triphosphate + [Oxidized NADPH---hemoprotein reductase] + H2O (R08053). Catalysed by cytokinin trans-hydroxylase: 101756950, 101763452.
- 3-Methyl-2-oxobutanoic acid <=> [Dihydrolipoyllysine-residue (2-methylpropanoyl)transferase] S-(2-methylpropanoyl)dihydrolipoyllysine. 3-Methyl-2-oxobutanoic acid + Enzyme N6-(lipoyl)lysine <=> [Dihydrolipoyllysine-residue (2-methylpropanoyl)transferase] S-(2-methylpropanoyl)dihydrolipoyllysine + CO2 (R01701, EC 1.2.4.4). Catalysed by 2-oxoisovalerate dehydrogenase E1 component subunit alpha: 101765211; 2-oxoisovalerate dehydrogenase E1 component subunit beta: 101770216.
- 2-Oxobutanoate <=> 2-(alpha-Hydroxypropyl)thiamine diphosphate. 2-Oxobutanoate + Thiamin diphosphate <=> 2-(alpha-Hydroxypropyl)thiamine diphosphate + CO2 (R10996, EC 1.2.4.4). Catalysed by 2-oxoisovalerate dehydrogenase E1 component subunit alpha: 101765211; 2-oxoisovalerate dehydrogenase E1 component subunit beta: 101770216.
- 2-(alpha-Hydroxypropyl)thiamine diphosphate <=> Enzyme N6-(S-propyldihydrolipoyl)lysine. 2-(alpha-Hydroxypropyl)thiamine diphosphate + Enzyme N6-(lipoyl)lysine <=> Enzyme N6-(S-propyldihydrolipoyl)lysine + Thiamin diphosphate (R10997, EC 1.2.4.4). Catalysed by 2-oxoisovalerate dehydrogenase E1 component subunit alpha: 101765211; 2-oxoisovalerate dehydrogenase E1 component subunit beta: 101770216.
- (S)-3-Methyl-2-oxopentanoic acid <=> [Dihydrolipoyllysine-residue (2-methylpropanoyl)transferase] S-(2-methylbutanoyl)dihydrolipoyllysine. (S)-3-Methyl-2-oxopentanoic acid + Enzyme N6-(lipoyl)lysine <=> [Dihydrolipoyllysine-residue (2-methylpropanoyl)transferase] S-(2-methylbutanoyl)dihydrolipoyllysine + CO2 (R04225, EC 1.2.4.4). Catalysed by 2-oxoisovalerate dehydrogenase E1 component subunit alpha: 101765211; 2-oxoisovalerate dehydrogenase E1 component subunit beta: 101770216.
- (S)-2-Methylbutanoyl-CoA <=> [Dihydrolipoyllysine-residue (2-methylpropanoyl)transferase] S-(2-methylbutanoyl)dihydrolipoyllysine. (S)-2-Methylbutanoyl-CoA + Enzyme N6-(dihydrolipoyl)lysine <=> CoA + [Dihydrolipoyllysine-residue (2-methylpropanoyl)transferase] S-(2-methylbutanoyl)dihydrolipoyllysine (R03174, EC 2.3.1.168). Catalysed by 2-oxoisovalerate dehydrogenase E2 component (dihydrolipoyl transacylase): 101780293.
- alpha-D-Glucose <=> D-Fructose (R00878, EC 5.3.1.5). Catalysed by xylose isomerase: 101755351, 101775749.
- D-Fructose <=> D-Fructose 6-phosphate. ATP + D-Fructose <=> ADP + D-Fructose 6-phosphate (R00760, EC 2.7.1.1, 2.7.1.4). Catalysed by hexokinase: 101754626, 101756109, 101765641, 101775414, 101778098, 101784144; fructokinase: 101758553, 101761142, 101768528.
- D-Fructose 1-phosphate <=> Glycerone phosphate. D-Fructose 1-phosphate <=> Glycerone phosphate + D-Glyceraldehyde (R02568, EC 4.1.2.13). Catalysed by fructose-bisphosphate aldolase, class I: 101754112, 101754815, 101756517, 101768485, 101771498, 101786189.
- alpha-D-Glucose <=> beta-D-Glucose (R01602, EC 5.1.3.3). Catalysed by aldose 1-epimerase: 101759873, 101761800, 101764317, 101765583, 101769952, 101771409, 101771807, 101772132, 101772215, 101772899.
- beta-D-Glucose <=> beta-D-Glucose 6-phosphate. ATP + beta-D-Glucose <=> ADP + beta-D-Glucose 6-phosphate (R01600, EC 2.7.1.1). Catalysed by hexokinase: 101754626, 101756109, 101765641, 101775414, 101778098, 101784144.
- CTP <=> CMP. CTP + H2O <=> CMP + Diphosphate (R00515, EC 3.6.1.9). Catalysed by ectonucleotide pyrophosphatase/phosphodiesterase family member 1/3: 101767214.
- CMP <=> Cytidine. CMP + H2O <=> Cytidine + Orthophosphate (R00511, EC 3.1.3.5, 3.1.3.91). Catalysed by 5'/3'-nucleotidase: 101780960, 101786107; 7-methylguanosine nucleotidase: 101774708.
- Cytidine <=> Uridine. Cytidine + H2O <=> Uridine + Ammonia (R01878, EC 3.5.4.5). Catalysed by cytidine deaminase: 101753281.
- Uridine <=> Uracil. Uridine + H2O <=> Uracil + D-Ribose (R01080, EC 3.2.2.3). Catalysed by uridine nucleosidase: 101758995, 101775865, 101785525.
- Malonate <=> Malonyl-CoA. ATP + Malonate + CoA <=> AMP + Diphosphate + Malonyl-CoA (R12300, EC 6.2.1.76, 6.2.1.-). Catalysed by malonyl-CoA/methylmalonyl-CoA synthetase: 101773389.
- Uracil <=> Pseudouridine 5'-phosphate. Uracil + D-Ribose 5-phosphate <=> Pseudouridine 5'-phosphate + H2O (R01055, EC 4.2.1.70). Catalysed by pseudouridylate synthase: 101755656.
- CMP <=> Cytidine. ATP + Cytidine <=> ADP + CMP (R00513, EC 2.7.1.48). Catalysed by uridine kinase: 101755252, 101758015, 101761002, 101768331.
- CMP <=> Cytidine. UTP + Cytidine <=> UDP + CMP (R00516). Catalysed by uridine kinase: 101755252, 101758015, 101761002, 101768331.
- CMP <=> Cytidine. GTP + Cytidine <=> GDP + CMP (R00517, EC 2.7.1.48). Catalysed by uridine kinase: 101755252, 101758015, 101761002, 101768331.
- CMP <=> Cytidine. dATP + Cytidine <=> dADP + CMP (R01548). Catalysed by uridine kinase: 101755252, 101758015, 101761002, 101768331.
- CMP <=> Cytidine. dGTP + Cytidine <=> dGDP + CMP (R02091). Catalysed by uridine kinase: 101755252, 101758015, 101761002, 101768331.
- CMP <=> Cytidine. dCTP + Cytidine <=> dCDP + CMP (R02371). Catalysed by uridine kinase: 101755252, 101758015, 101761002, 101768331.
- CMP <=> Cytidine. dUTP + Cytidine <=> dUDP + CMP (R02372). Catalysed by uridine kinase: 101755252, 101758015, 101761002, 101768331.
- CTP <=> CDP. CTP + H2O <=> CDP + Orthophosphate (R00569, EC 3.6.1.5). Catalysed by apyrase: 101764324, 101772875; apyrase: 101757382, 101769705, 101770111, 101775667, 101786001.
- CDP <=> CMP. ATP + CMP <=> ADP + CDP (R00512, EC 2.7.4.14). Catalysed by UMP-CMP kinase: 101771934, 101773703, 101776677, 101777840.
- CDP <=> CMP. CDP + H2O <=> CMP + Orthophosphate (R00514, EC 3.6.1.5). Catalysed by apyrase: 101764324, 101772875; apyrase: 101757382, 101769705, 101770111, 101775667, 101786001.
- dCTP <=> dCMP. dCTP + H2O <=> dCMP + Diphosphate (R01668, EC 3.6.1.12). Catalysed by dCTP diphosphatase: 101753293, 101759124, 101782075.
- UTP <=> UDP. UTP + H2O <=> UDP + Orthophosphate (R00159, EC 3.6.1.5). Catalysed by apyrase: 101764324, 101772875; apyrase: 101757382, 101769705, 101770111, 101775667, 101786001.
- dUDP <=> dUMP. ATP + dUMP <=> ADP + dUDP (R02098, EC 2.7.4.9). Catalysed by dTMP kinase: 101763869, 101776992.
- dUMP <=> dCMP. dCMP + H2O <=> dUMP + Ammonia (R01663, EC 3.5.4.12). Catalysed by dCMP deaminase: 101784719.
- Cadaverine <=> 5-Aminopentanal. Cadaverine + H2O + Oxygen <=> 5-Aminopentanal + Ammonia + Hydrogen peroxide (R06740, EC 1.4.3.21). Catalysed by primary-amine oxidase: 101757997, 101765584, 101782360, 101784250.
- (S)-2,3,4,5-Tetrahydropyridine-2-carboxylate <=> L-Pipecolate. L-Pipecolate + Oxygen <=> (S)-2,3,4,5-Tetrahydropyridine-2-carboxylate + Hydrogen peroxide (R02204, EC 1.5.3.7). Catalysed by sarcosine oxidase / L-pipecolate oxidase: 101754401, 101775690, 101776497, 105914354.
- L-Serine <=> D-Serine (R00589, EC 5.1.1.18). Catalysed by serine racemase: 101775337.
- L-Serine <=> 5,10-Methylenetetrahydromethanopterin. L-Serine + 5,6,7,8-Tetrahydromethanopterin <=> 5,10-Methylenetetrahydromethanopterin + Glycine + H2O (R09099, EC 2.1.2.1). Catalysed by glycine hydroxymethyltransferase: 101758360, 101759206, 101760495, 101774894, 101783340.
- Chitin <=> N-Acetyl-D-glucosamine. Chitin + H2O <=> N-Acetyl-D-glucosamine + Chitin (R01206, EC 3.2.1.14). Catalysed by chitinase: 101755917, 101759561, 101761957, 101762236, 101762375, 101762773, 101762889, 101763181, 101763587, 101763988, 101764757, 101765772, 101765881, 101766109, 101767087, 101767412, 101769652, 101773953, 101774347, 101774751, 101774788, 101775158, 101775196, 101780958, 101782027, 101782620, 101783869, 101784278, 101786936, 105913486, 106804097; basic endochitinase B: 101768526, 101771059, 101772433, 101772836, 101777858, 101783212.
- Chitin <=> Chitobiose. Chitin + H2O <=> Chitobiose + Chitin (R02334, EC 3.2.1.14). Catalysed by chitinase: 101755917, 101759561, 101761957, 101762236, 101762375, 101762773, 101762889, 101763181, 101763587, 101763988, 101764757, 101765772, 101765881, 101766109, 101767087, 101767412, 101769652, 101773953, 101774347, 101774751, 101774788, 101775158, 101775196, 101780958, 101782027, 101782620, 101783869, 101784278, 101786936, 105913486, 106804097; basic endochitinase B: 101768526, 101771059, 101772433, 101772836, 101777858, 101783212.
- Chitobiose <=> N-Acetyl-D-glucosamine. Chitobiose + H2O <=> 2 N-Acetyl-D-glucosamine (R00022, EC 3.2.1.52). Catalysed by hexosaminidase: 101754944, 101758619, 101762979, 101771071, 101773345, 101784879.
- Uroporphyrinogen I <=> Coproporphyrinogen I. Uroporphyrinogen I <=> Coproporphyrinogen I + 4 CO2 (R04972, EC 4.1.1.37). Catalysed by uroporphyrinogen decarboxylase: 101753108, 101782983.
- Protoporphyrin <=> Magnesium protoporphyrin. ATP + Protoporphyrin + Magnesium cation + H2O <=> ADP + Orthophosphate + Magnesium protoporphyrin + 2 H+ (R03877, EC 6.6.1.1). Catalysed by magnesium chelatase subunit H: 101786123; magnesium chelatase subunit D: 101755926; magnesium chelatase subunit I: 101766997, 101783826.
- Magnesium protoporphyrin <=> Magnesium protoporphyrin monomethyl ester. S-Adenosyl-L-methionine + Magnesium protoporphyrin <=> S-Adenosyl-L-homocysteine + Magnesium protoporphyrin monomethyl ester (R04237, EC 2.1.1.11). Catalysed by magnesium-protoporphyrin O-methyltransferase: 101760280.
- Links NADPH + Magnesium protoporphyrin monomethyl ester and NADP+ + Divinylprotochlorophyllide. Magnesium protoporphyrin monomethyl ester + 3 NADPH + 3 H+ + 3 Oxygen <=> Divinylprotochlorophyllide + 3 NADP+ + 5 H2O (R10068, EC 1.14.13.81). Catalysed by magnesium-protoporphyrin IX monomethyl ester (oxidative) cyclase: 101773118.
- Protochlorophyllide <=> Chlorophyllide. Chlorophyllide + NADP+ <=> Protochlorophyllide + NADPH + H+ (R03845, EC 1.3.1.33). Catalysed by protochlorophyllide reductase: 101764145, 101764883.
- Chlorophyllide <=> Chlorophyll a. Chlorophyll a + H2O <=> Chlorophyllide + Phytol (R05618, EC 3.1.1.14). Catalysed by chlorophyllase: 101760397, 101763039, 101773232.
- Chlorophyllide <=> Chlorophyll a. Chlorophyllide + Phytyl diphosphate <=> Chlorophyll a + Diphosphate (R06284, EC 2.5.1.62). Catalysed by chlorophyll/bacteriochlorophyll a synthase: 101764766.
- Chlorophyllide <=> 7(1)-Hydroxychlorophyllide a. Chlorophyllide + Oxygen + NADPH + H+ <=> 7(1)-Hydroxychlorophyllide a + H2O + NADP+ (R08203, EC 1.14.13.122). Catalysed by chlorophyllide a oxygenase: 101772993.
- 7(1)-Hydroxychlorophyllide a <=> Chlorophyllide b. 7(1)-Hydroxychlorophyllide a + Oxygen + NADPH + H+ <=> Chlorophyllide b + 2 H2O + NADP+ (R08204, EC 1.14.13.122). Catalysed by chlorophyllide a oxygenase: 101772993.
- 7(1)-Hydroxychlorophyllide a <=> Chlorophyllide b. 7(1)-Hydroxychlorophyllide a + NAD+ <=> Chlorophyllide b + NADH + H+ (R08914, EC 1.1.1.294). Catalysed by chlorophyll(ide) b reductase: 101774070, 101776903.
- 7(1)-Hydroxychlorophyllide a <=> Chlorophyllide b. 7(1)-Hydroxychlorophyllide a + NADP+ <=> Chlorophyllide b + NADPH + H+ (R08915, EC 1.1.1.294). Catalysed by chlorophyll(ide) b reductase: 101774070, 101776903.
- Divinylprotochlorophyllide <=> Protochlorophyllide. Divinylprotochlorophyllide + NADPH + H+ <=> Protochlorophyllide + NADP+ (R06896, EC 1.3.1.75). Catalysed by divinyl chlorophyllide a 8-vinyl-reductase: 101760694.
- Heme <=> Heme O. Heme + H2O + trans,trans-Farnesyl diphosphate <=> Heme O + Diphosphate (R07411, EC 2.5.1.141). Catalysed by heme o synthase: 101778955.
- Heme O <=> Heme A. Heme O + H2O + 2 Acceptor <=> Heme A + 2 Reduced acceptor (R07412, EC 1.17.99.9). Catalysed by heme a synthase: 101756104, 101783157.
- Heme <=> Biliverdin. Heme + 6 Reduced ferredoxin + 3 Oxygen + 6 H+ <=> Biliverdin + Fe2+ + CO + 6 Oxidized ferredoxin + 3 H2O (R11579, EC 1.14.15.20). Catalysed by heme oxygenase (biliverdin-producing, ferredoxin): 101760150, 101764063.
- L-Proline <=> Hydroxyproline. L-Proline + 2-Oxoglutarate + Oxygen <=> Hydroxyproline + Succinate + CO2 (R01252, EC 1.14.11.2). Catalysed by prolyl 4-hydroxylase: 101757367, 101759577, 101769812, 101775858, 101777428, 101779189, 101780014, 101783088.
- Hydroxyproline <=> L-1-Pyrroline-3-hydroxy-5-carboxylate. Hydroxyproline + NAD+ <=> L-1-Pyrroline-3-hydroxy-5-carboxylate + NADH + H+ (R03291, EC 1.5.1.2). Catalysed by pyrroline-5-carboxylate reductase: 101764215.
- Hydroxyproline <=> L-1-Pyrroline-3-hydroxy-5-carboxylate. Hydroxyproline + NADP+ <=> L-1-Pyrroline-3-hydroxy-5-carboxylate + NADPH + H+ (R03293, EC 1.5.1.2). Catalysed by pyrroline-5-carboxylate reductase: 101764215.
- alpha-D-Ribose 1-phosphate <=> D-Ribose 5-phosphate (R01057, EC 5.4.2.2). Catalysed by phosphoglucomutase: 101755255, 101777020.
- UMP <=> UTP. UTP + H2O <=> UMP + Diphosphate (R00662, EC 3.6.1.9). Catalysed by ectonucleotide pyrophosphatase/phosphodiesterase family member 1/3: 101767214.
- UMP <=> Uridine. UMP + H2O <=> Uridine + Orthophosphate (R00963, EC 3.1.3.5). Catalysed by 5'/3'-nucleotidase: 101780960, 101786107.
- UMP <=> Uracil. UMP + Diphosphate <=> Uracil + 5-Phospho-alpha-D-ribose 1-diphosphate (R00966, EC 2.4.2.9). Catalysed by uracil phosphoribosyltransferase: 101764295, 101768934, 101771425.
- UMP <=> Uridine. UTP + Uridine <=> UDP + UMP (R00967). Catalysed by uridine kinase: 101755252, 101758015, 101761002, 101768331.
- UMP <=> Uridine. GTP + Uridine <=> GDP + UMP (R00968, EC 2.7.1.48). Catalysed by uridine kinase: 101755252, 101758015, 101761002, 101768331.
- UMP <=> Uridine. ITP + Uridine <=> IDP + UMP (R00970). Catalysed by uridine kinase: 101755252, 101758015, 101761002, 101768331.
- UMP <=> Uridine. dGTP + Uridine <=> dGDP + UMP (R01880). Catalysed by uridine kinase: 101755252, 101758015, 101761002, 101768331.
- UMP <=> Uridine. dTTP + Uridine <=> dTDP + UMP (R02097). Catalysed by uridine kinase: 101755252, 101758015, 101761002, 101768331.
- UMP <=> Uridine. dCTP + Uridine <=> dCDP + UMP (R02327). Catalysed by uridine kinase: 101755252, 101758015, 101761002, 101768331.
- UMP <=> Uridine. dUTP + Uridine <=> dUDP + UMP (R02332). Catalysed by uridine kinase: 101755252, 101758015, 101761002, 101768331.
- Riboflavin <=> FMN. FMN + H2O <=> Riboflavin + Orthophosphate (R00548, EC 3.1.3.102, 3.1.3.2). Catalysed by tartrate-resistant acid phosphatase type 5: 101752993, 101753664, 101754330, 101781299, 101781694, 101782380; FMN hydrolase / 5-amino-6-(5-phospho-D-ribitylamino)uracil phosphatase: 101763076; riboflavin kinase / FMN hydrolase: 101763001, 101770429.
- FAD <=> FMN. FAD + H2O <=> AMP + FMN (R00160, EC 3.6.1.18, 3.6.1.9). Catalysed by ectonucleotide pyrophosphatase/phosphodiesterase family member 1/3: 101767214; ADP-ribose/FAD diphosphatase: 101755363.
- Thiamin diphosphate <=> Thiamin monophosphate. Thiamin diphosphate + H2O <=> Thiamin monophosphate + Orthophosphate (R00615, EC 3.6.1.15, 3.6.1.-). Catalysed by nucleoside-triphosphatase: 101782829; ribosome biogenesis GTPase / thiamine phosphate phosphatase: 101758312.
- Thiamin diphosphate <=> Thiamin triphosphate. Thiamin diphosphate + ADP <=> Thiamin triphosphate + AMP (R11319, EC 2.7.4.3). Catalysed by adenylate kinase: 101753887, 101763558, 101771045, 101776658, 101784185, 101785067.
- 1-Phosphatidyl-D-myo-inositol <=> Inositol 1-phosphate. 1-Phosphatidyl-D-myo-inositol + H2O <=> Inositol 1-phosphate + 1,2-Diacyl-sn-glycerol (R03332, EC 3.1.4.11, 3.1.4.3). Catalysed by phospholipase C: 101755304, 101763129, 101774034, 101777961, 101779707; phosphatidylinositol phospholipase C, delta: 101756981, 101770957, 101782785.
- Inositol 1-phosphate <=> myo-Inositol. Inositol 1-phosphate + H2O <=> myo-Inositol + Orthophosphate (R01185, EC 3.1.3.25). Catalysed by inositol-phosphate phosphatase / L-galactose 1-phosphate phosphatase: 101785092; inositol-phosphate phosphatase / L-galactose 1-phosphate phosphatase / histidinol-phosphatase: 101782298.
- myo-Inositol + CDP-diacylglycerol <=> 1-Phosphatidyl-D-myo-inositol. CDP-diacylglycerol + myo-Inositol <=> CMP + 1-Phosphatidyl-D-myo-inositol (R01802, EC 2.7.8.11). Catalysed by CDP-diacylglycerol--inositol 3-phosphatidyltransferase: 101762370, 101773105.
- 1-Phosphatidyl-D-myo-inositol <=> 1-Phosphatidyl-1D-myo-inositol 3-phosphate. ATP + 1-Phosphatidyl-D-myo-inositol <=> ADP + 1-Phosphatidyl-1D-myo-inositol 3-phosphate (R03362, EC 2.7.1.137). Catalysed by phosphatidylinositol 3-kinase: 101768837.
- 1-Phosphatidyl-D-myo-inositol <=> 1-Phosphatidyl-1D-myo-inositol 3-phosphate. 1-Phosphatidyl-1D-myo-inositol 3-phosphate + H2O <=> 1-Phosphatidyl-D-myo-inositol + Orthophosphate (R03363, EC 3.1.3.67). Catalysed by phosphatidylinositol-3,4,5-trisphosphate 3-phosphatase and dual-specificity protein phosphatase PTEN: 101758319.
- 1-Phosphatidyl-D-myo-inositol <=> 1-Phosphatidyl-1D-myo-inositol 4-phosphate. 1-Phosphatidyl-1D-myo-inositol 4-phosphate + H2O <=> 1-Phosphatidyl-D-myo-inositol + Orthophosphate (R11680, EC 3.1.3.-). Catalysed by phosphatidylinositol 4-phosphatase: 101763630, 101772427, 101778433.
- (GlcN)1 (Ino(acyl)-P)1 (Man)4 (EtN)1 (P)1 <=> (GlcN)1 (Ino(acyl)-P)1 (Man)4 (EtN)2 (P)2. Phosphatidylethanolamine + G00140 <=> 1,2-Diacyl-sn-glycerol + G00141 (R05923, EC 2.7.-.-). Catalysed by GPI ethanolamine phosphate transferase 2/3 subunit F: 101753394; GPI ethanolamine phosphate transferase 3 subunit O: 101771105.
- (GlcN)1 (Ino(acyl)-P)1 (Man)4 (EtN)2 (P)2 <=> (GlcN)1 (Ino(acyl)-P)1 (Man)4 (EtN)3 (P)3. Phosphatidylethanolamine + G00141 <=> 1,2-Diacyl-sn-glycerol + G00151 (R05924, EC 2.7.-.-). Catalysed by GPI ethanolamine phosphate transferase 2/3 subunit F: 101753394; ethanolamine phosphate transferase 2 subunit G: 101783009.
- Menaquinone <=> Menaquinol. Menaquinone + H+ + NADH <=> Menaquinol + NAD+ (R02964, EC 1.6.5.2). Catalysed by NAD(P)H dehydrogenase (quinone): 101762087, 101765255, 101766946, 101767095, 101786155.
- 2-Polyprenyl-6-methoxyphenol <=> 2-Polyprenyl-6-methoxy-1,4-benzoquinone. 2-Polyprenyl-6-methoxyphenol + Oxygen <=> 2-Polyprenyl-6-methoxy-1,4-benzoquinone + H2O (R08773, EC 1.14.13.-). Catalysed by 4-hydroxy-3-polyprenylbenzoate 5-hydroxylase / 2-methoxy-6-polyprenylphenol 4-hydroxylase: 101778770.
- 2-Polyprenyl-6-methoxy-1,4-benzoquinone <=> 2-Polyprenyl-3-methyl-6-methoxy-1,4-benzoquinone. 2-Polyprenyl-6-methoxy-1,4-benzoquinone + S-Adenosyl-L-methionine <=> 2-Polyprenyl-3-methyl-6-methoxy-1,4-benzoquinone + S-Adenosyl-L-homocysteine (R08774). Catalysed by 2-methoxy-6-polyprenyl-1,4-benzoquinol methylase: 101754680.
- L-Homocysteine <=> L-Methionine. S-Methyl-L-methionine + L-Homocysteine <=> 2 L-Methionine (R11063, EC 2.1.1.10). Catalysed by homocysteine S-methyltransferase: 101761102, 101774971.
- UDP-N-acetylmuramoyl-L-alanyl-D-glutamyl-6-carboxy-L-lysyl-D-alanyl-D-alanine <=> Undecaprenyl-diphospho-N-acetylmuramoyl-L-alanyl-D-glutamyl-meso-2,6-diaminopimeloyl-D-alanyl-D-alanine. UDP-N-acetylmuramoyl-L-alanyl-D-glutamyl-6-carboxy-L-lysyl-D-alanyl-D-alanine + di-trans,poly-cis-Undecaprenyl phosphate <=> UMP + Undecaprenyl-diphospho-N-acetylmuramoyl-L-alanyl-D-glutamyl-meso-2,6-diaminopimeloyl-D-alanyl-D-alanine (R05630, EC 2.7.8.13). Catalysed by phospho-N-acetylmuramoyl-pentapeptide-transferase: 101769903.
- Undecaprenyl-diphospho-N-acetylmuramoyl-L-alanyl-D-glutamyl-meso-2,6-diaminopimeloyl-D-alanyl-D-alanine <=> Undecaprenyl-diphospho-N-acetylmuramoyl-(N-acetylglucosamine)-L-alanyl-D-glutamyl-meso-2,6-diaminopimeloyl-D-alanyl-D-alanine. Undecaprenyl-diphospho-N-acetylmuramoyl-L-alanyl-D-glutamyl-meso-2,6-diaminopimeloyl-D-alanyl-D-alanine + UDP-N-acetyl-alpha-D-glucosamine <=> Undecaprenyl-diphospho-N-acetylmuramoyl-(N-acetylglucosamine)-L-alanyl-D-glutamyl-meso-2,6-diaminopimeloyl-D-alanyl-D-alanine + UDP (R05032, EC 2.4.1.227). Catalysed by UDP-N-acetylglucosamine--N-acetylmuramyl-(pentapeptide) pyrophosphoryl-undecaprenol N-acetylglucosamine transferase: 101768411.
- UDP-glucose <=> D-Glucose 1-phosphate. UDP-glucose + H2O <=> UMP + D-Glucose 1-phosphate (R00287, EC 3.6.1.9). Catalysed by ectonucleotide pyrophosphatase/phosphodiesterase family member 1/3: 101767214.
- Sucrose <=> D-Glucose + D-Fructose. Sucrose + H2O <=> D-Fructose + D-Glucose (R00801, EC 3.2.1.20, 3.2.1.26). Catalysed by alpha-glucosidase: 101761758; beta-fructofuranosidase: 101755663, 101757574, 101767262, 101768057, 101768458, 101768855, 101769822, 101781847, 101784073.
- alpha,alpha-Trehalose <=> D-Glucose. alpha,alpha-Trehalose + H2O <=> 2 D-Glucose (R00010, EC 3.2.1.28). Catalysed by alpha,alpha-trehalase: 101777287.
- UDP-glucose <=> Sucrose. UDP-glucose + D-Fructose <=> UDP + Sucrose (R00806, EC 2.4.1.13). Catalysed by sucrose synthase: 101754478, 101759310, 101762615, 101783222, 101784175.
- UDP-glucose <=> alpha,alpha'-Trehalose 6-phosphate. UDP-glucose + alpha-D-Glucose 6-phosphate <=> UDP + alpha,alpha'-Trehalose 6-phosphate (R02737, EC 2.4.1.15). Catalysed by trehalose 6-phosphate synthase/phosphatase: 101754475, 101759626, 101761150, 101765726, 101768584, 101771019, 101772310, 101778895, 111257844.
- alpha,alpha'-Trehalose 6-phosphate <=> alpha,alpha-Trehalose. alpha,alpha'-Trehalose 6-phosphate + H2O <=> alpha,alpha-Trehalose + Orthophosphate (R02778, EC 3.1.3.12). Catalysed by trehalose 6-phosphate phosphatase: 101755214, 101755613, 101755626, 101756806, 101760189, 101767129, 101769336, 101773502, 101781644, 101786844; trehalose 6-phosphate synthase/phosphatase: 101754475, 101759626, 101761150, 101765726, 101768584, 101771019, 101772310, 101778895, 111257844.
- Cellobiose <=> D-Glucose. Cellobiose + H2O <=> 2 D-Glucose (R00306, EC 3.2.1.21). Catalysed by beta-glucosidase: 101756274, 101758109, 101759340, 101765089, 101765240, 101765746, 101766064, 101768820, 101769477, 101777376, 101777786, 101778196, 101779998, 101780406, 101780809, 101783253, 101784113, 101784519, 101786459; beta-glucosidase: 101764712, 101766477, 101767433, 101768377, 101770565, 101772606, 101773011, 101773215, 101775239, 101781781, 101781918, 101782321; beta-glucosidase: 101756027, 101775205, 101775482, 101775884, 101776290, 101776688, 101777643, 101780657, 101781059, 101782271.
- Cellulose <=> Cellodextrin. Cellulose + H2O <=> Cellulose + Cellodextrin (R11307, EC 3.2.1.4). Catalysed by endoglucanase: 101761821, 101765386, 101768307, 101771288, 101771680, 101772298, 101772668, 101774056, 101774421, 101775037, 101778354, 101779993, 101781095, 101782643.
- Cellodextrin <=> Cellobiose. Cellodextrin + (n-2) H2O <=> (n-2) D-Glucose + Cellobiose (R02887, EC 3.2.1.21). Catalysed by beta-glucosidase: 101756274, 101758109, 101759340, 101765089, 101765240, 101765746, 101766064, 101768820, 101769477, 101777376, 101777786, 101778196, 101779998, 101780406, 101780809, 101783253, 101784113, 101784519, 101786459; beta-glucosidase: 101764712, 101766477, 101767433, 101768377, 101770565, 101772606, 101773011, 101773215, 101775239, 101781781, 101781918, 101782321; beta-glucosidase: 101756027, 101775205, 101775482, 101775884, 101776290, 101776688, 101777643, 101780657, 101781059, 101782271.
- Cellodextrin <=> Cellobiose (R11308, EC 3.2.1.4). Catalysed by endoglucanase: 101761821, 101765386, 101768307, 101771288, 101771680, 101772298, 101772668, 101774056, 101774421, 101775037, 101778354, 101779993, 101781095, 101782643.
- 1,3-beta-D-Glucan <=> D-Glucose. 1,3-beta-D-Glucan + H2O <=> D-Glucose + 1,3-beta-D-Glucan (R00308, EC 3.2.1.39). Catalysed by glucan endo-1,3-beta-glucosidase 1/2/3: 101760700, 106804114; glucan endo-1,3-beta-glucosidase 4: 101778253, 105913675; glucan endo-1,3-beta-glucosidase 5/6: 101754762, 101769517.
- beta-D-Glucoside <=> D-Glucose. beta-D-Glucoside + H2O <=> D-Glucose + ROH (R03527, EC 3.2.1.21). Catalysed by beta-glucosidase: 101756274, 101758109, 101759340, 101765089, 101765240, 101765746, 101766064, 101768820, 101769477, 101777376, 101777786, 101778196, 101779998, 101780406, 101780809, 101783253, 101784113, 101784519, 101786459; beta-glucosidase: 101764712, 101766477, 101767433, 101768377, 101770565, 101772606, 101773011, 101773215, 101775239, 101781781, 101781918, 101782321; beta-glucosidase: 101756027, 101775205, 101775482, 101775884, 101776290, 101776688, 101777643, 101780657, 101781059, 101782271.
- UDP-glucuronate <=> UDP-apiose. UDP-glucuronate <=> UDP-apiose + CO2 (R01386). Catalysed by UDP-apiose/xylose synthase: 101759361.
- D-Glucuronolactone <=> D-Glucarate. D-Glucuronolactone + NAD+ + 2 H2O <=> D-Glucarate + NADH + H+ (R02957, EC 1.2.1.3). Catalysed by aldehyde dehydrogenase (NAD+): 101755454, 101761749, 101762488, 101762799, 101777230, 101782764; aldehyde dehydrogenase family 7 member A1: 101759802.
- O-Succinyl-L-homoserine <=> 2-Oxobutanoate. O-Succinyl-L-homoserine + H2O <=> 2-Oxobutanoate + Succinate + Ammonia (R00999, EC 2.5.1.48). Catalysed by cystathionine gamma-synthase: 101759864, 101760683, 101776607.
- O-Succinyl-L-homoserine <=> L-Homocysteine. O-Succinyl-L-homoserine + Hydrogen sulfide <=> L-Homocysteine + Succinate (R01288, EC 2.5.1.48). Catalysed by cystathionine gamma-synthase: 101759864, 101760683, 101776607.
- (GlcNAc)3 (LFuc)1 (Man)3 (Asn)1 <=> (GlcNAc)3 (LFuc)2 (Man)3. GDP-L-fucose + G10770 <=> GDP + G05477 (R11318, EC 2.4.1.214). Catalysed by glycoprotein 3-alpha-L-fucosyltransferase: 101766834.
- (GlcNAc)4 (Man)3 (Asn)1 <=> (GlcNAc)4 (Man)3 (Xyl)1 (Asn)1. UDP-D-xylose + G00015 <=> UDP + G00179 (R06016, EC 2.4.2.38). Catalysed by glycoprotein 2-beta-D-xylosyltransferase: 101770206.
- (GlcNAc)4 (Man)3 (Xyl)1 (Asn)1 <=> (GlcNAc)4 (LFuc)1 (Man)3 (Xyl)1 (Asn)1. GDP-L-fucose + G00179 <=> GDP + G13056 (R09318, EC 2.4.1.214). Catalysed by glycoprotein 3-alpha-L-fucosyltransferase: 101766834.
- Indole-3-acetaldehyde <=> Indole-3-acetate. Indole-3-acetaldehyde + NAD+ + H2O <=> Indole-3-acetate + NADH + H+ (R02678, EC 1.2.1.3). Catalysed by aldehyde dehydrogenase (NAD+): 101755454, 101761749, 101762488, 101762799, 101777230, 101782764; aldehyde dehydrogenase family 7 member A1: 101759802.
- Indole-3-acetaldehyde <=> Indole-3-acetate. Indole-3-acetaldehyde + Oxygen + H2O <=> Indole-3-acetate + Hydrogen peroxide (R02681, EC 1.2.3.7). Catalysed by indole-3-acetaldehyde oxidase: 101754702, 101755113, 101756196, 101764191.
- Indolepyruvate <=> Indole-3-acetate. Indolepyruvate + NADPH + H+ + Oxygen <=> Indole-3-acetate + NADP+ + H2O + CO2 (R10181, EC 1.14.13.168). Catalysed by indole-3-pyruvate monooxygenase: 101755399, 101755520, 101757189, 101757867, 101760795, 101761418, 101761589, 101766463, 101766944, 101767734, 101769671, 101775077, 101784594, 101785395.
- (Indol-3-yl)acetamide <=> Indole-3-acetate. (Indol-3-yl)acetamide + H2O <=> Indole-3-acetate + Ammonia (R03096, EC 3.5.1.4). Catalysed by amidase: 101758450, 101758859, 101763910, 101783126, 101783533, 106804180.
- L-Tryptophan <=> Indolepyruvate. L-Tryptophan + Pyruvate <=> Indolepyruvate + L-Alanine (R10180, EC 2.6.1.99). Catalysed by L-tryptophan---pyruvate aminotransferase: 101756802, 101762186, 101784814, 101785211.
- 3,4-Dihydroxy-L-phenylalanine <=> L-Tyrosine. Oxygen + 2 L-Tyrosine <=> 2 3,4-Dihydroxy-L-phenylalanine (R00031, EC 1.10.3.1). Catalysed by polyphenol oxidase: 101756663, 101772954, 101786101.
- 3,4-Dihydroxy-L-phenylalanine <=> Dopaquinone. Oxygen + 2 3,4-Dihydroxy-L-phenylalanine <=> 2 Dopaquinone + 2 H2O (R00045, EC 1.10.3.1). Catalysed by polyphenol oxidase: 101756663, 101772954, 101786101.
- 3-Hydroxyanthranilate <=> Cinnavalininate. 2 3-Hydroxyanthranilate + 4 Oxygen <=> Cinnavalininate + 2 Superoxide + 2 Hydrogen peroxide + 2 H+ (R02670, EC 1.11.1.6). Catalysed by catalase: 101775718, 101779870, 101780682.
- Nicotinate D-ribonucleotide <=> Nicotinate. Nicotinate D-ribonucleotide + Diphosphate + ADP + Orthophosphate <=> Nicotinate + 5-Phospho-alpha-D-ribose 1-diphosphate + ATP + H2O + H+ (R01724, EC 6.3.4.21). Catalysed by nicotinate phosphoribosyltransferase: 101756146, 101783886.
- Nicotinate D-ribonucleotide <=> Deamino-NAD+. Deamino-NAD+ + H2O <=> AMP + Nicotinate D-ribonucleotide (R03004, EC 3.6.1.22, 3.6.1.9). Catalysed by ectonucleotide pyrophosphatase/phosphodiesterase family member 1/3: 101767214; NAD+ diphosphatase: 101783625.
- Nicotinate D-ribonucleotide <=> Nicotinate D-ribonucleoside. Nicotinate D-ribonucleotide + H2O <=> Nicotinate D-ribonucleoside + Orthophosphate (R03346, EC 3.1.3.5, 3.1.3.-). Catalysed by 5'/3'-nucleotidase: 101780960, 101786107; pyrimidine and pyridine-specific 5'-nucleotidase: 101753314, 101757160, 101781676, 101782079.
